A KEGG organism pathway
Organism: Helicobacter pylori Puno135 (Prokaryotes > Bacteria > Campylobacterota > Helicobacter)
Derived from the reference map by orthology, which does not show that the pathway is active here.

Genes
  HPPN135_07765: arginase [K01476; EC 3.5.3.1]
  HPPN135_07945: ubiquinol-cytochrome c reductase, iron-sulfur subunit [K00411; EC 7.1.1.8]

This pathway is Efferocytosis - Helicobacter pylori Puno135.
KEGG pathway heu04148
Class: Cellular Processes > Transport and catabolism
